Cardiolipin Biosynthesis CL(i-13:0/i-14:0/a-13:0/i-24:0) (SMP0057564, PW058485)

Organism: Homo sapiens
Category: Disease

Description:
Cardiolipin (CL) is an important component of the inner mitochondrial membrane where it constitutes about 20% of the total lipid composition. It is essential for the optimal function of numerous enzymes that are involved in mitochondrial energy metabolism. (Wikipedia) Cardiolipin biosynthesis occurs mainly in the mitochondria, but there also exists an alternative synthesis route for CDP-diacylglycerol that takes place in the endoplasmic reticulum. This second route may supplement this pathway. All membrane-localized enzymes are coloured dark green in the image. First, dihydroxyacetone phosphate (or glycerone phosphate) from glycolysis is used by the cytosolic enzyme glycerol-3-phosphate dehydrogenase [NAD(+)] to synthesize sn-glycerol 3-phosphate. Second, the mitochondrial outer membrane enzyme glycerol-3-phosphate acyltransferase esterifies an acyl-group to the sn-1 position of sn-glycerol 3-phosphate to form 1-acyl-sn-glycerol 3-phosphate (lysophosphatidic acid or LPA). Third, the enzyme 1-acyl-sn-glycerol-3-phosphate acyltransferase converts LPA into phosphatidic acid (PA or 1,2-diacyl-sn-glycerol 3-phosphate) by esterifying an acyl-group to the sn-2 position of the glycerol backbone. PA is then transferred to the inner mitochondrial membrane to continue cardiolipin synthesis. Fourth, magnesium-dependent phosphatidate cytidylyltransferase catalyzes the conversion of PA into CDP-diacylglycerol. Fifth, CDP-diacylglycerol--glycerol-3-phosphate 3-phosphatidyltransferase synthesizes phosphatidylglycerophosphate (PGP). Sixth, phosphatidylglycerophosphatase and protein-tyrosine phosphatase dephosphorylates PGP to form phosphatidylglycerol (PG). Last, cardiolipin synthase catalyzes the synthesis of cardiolipin by transferring a phosphatidyl group from a second CDP-diacylglycerol to PG. It requires a divalent metal cation cofactor. Newly synthesized cardiolipins undergo remodeling, a process carried out by the enzyme tafazzin. A mutated tafazzin gene disrupts this post-synthetic remodeling and causes Barth syndrome (BTHS), an X-linked human disease (PMID: 16973164). BTHS patients seem to lack acyl specificity and consequently, many potential cardiolipin species can exist (PMID: 16226238).

Reactions:
1. NADH + Dihydroxyacetone phosphate + Hydrogen Ion => NAD + Glycerol 3-phosphate; catalyst: Glycerol-3-phosphate dehydrogenase [NAD(+)], cytoplasmic (GPD1)
2. Isotridecanoyl-CoA + Glycerol 3-phosphate => Coenzyme A + LPA(i-13:0/0:0); catalyst: Glycerol-3-phosphate acyltransferase 1, mitochondrial (GPAM)
3. LPA(i-13:0/0:0) + Isotetradecanoyl-CoA => Coenzyme A + PA(i-13:0/i-14:0); catalyst: 1-acyl-sn-glycerol-3-phosphate acyltransferase epsilon (AGPAT5)
4. Cytidine triphosphate + PA(i-13:0/i-14:0) => CDP-DG(i-13:0/i-14:0) + Pyrophosphate; catalyst: Phosphatidate cytidylyltransferase 2 (CDS2); EC 2.7.7.41
5. CDP-DG(i-13:0/i-14:0) + Glycerol 3-phosphate => Cytidine monophosphate + PGP(i-13:0/i-14:0); catalyst: CDP-diacylglycerol--glycerol-3-phosphate 3-phosphatidyltransferase, mitochondrial (PGS1); EC 2.7.8.5
6. Water + PGP(i-13:0/i-14:0) => Phosphate + PG(i-13:0/i-14:0); catalyst: Phosphatidylglycerophosphatase and protein-tyrosine phosphatase 1 (PTPMT1)
7. CDP-DG(a-13:0/i-24:0) + PG(i-13:0/i-14:0) => Cytidine monophosphate + CL(i-13:0/i-14:0/a-13:0/i-24:0); catalyst: Cardiolipin synthase (CRLS1)

Linked pathways:
Glycolysis via Dihydroxyacetone phosphate

Proteins:
Phosphatidate cytidylyltransferase 2 (CDS2, O95674); Cardiolipin synthase (CRLS1, Q9UJA2); CDP-diacylglycerol--glycerol-3-phosphate 3-phosphatidyltransferase, mitochondrial (PGS1, Q32NB8); Glycerol-3-phosphate acyltransferase 1, mitochondrial (GPAM, Q9HCL2); Glycerol-3-phosphate dehydrogenase [NAD(+)], cytoplasmic (GPD1, P21695); Phosphatidylglycerophosphatase and protein-tyrosine phosphatase 1 (PTPMT1, Q8WUK0); 1-acyl-sn-glycerol-3-phosphate acyltransferase epsilon (AGPAT5, Q9NUQ2)

Metabolites:
CDP-DG(a-13:0/i-24:0); CDP-DG(i-13:0/i-14:0); CL(i-13:0/i-14:0/a-13:0/i-24:0); Coenzyme A; Cytidine monophosphate; Cytidine triphosphate; Dihydroxyacetone phosphate; Glycerol 3-phosphate; Hydrogen Ion; Isotetradecanoyl-CoA; Isotridecanoyl-CoA; LPA(i-13:0/0:0); NAD; NADH; PA(i-13:0/i-14:0); PG(i-13:0/i-14:0); PGP(i-13:0/i-14:0); Phosphate; Pyrophosphate; Water

References:
PMID 16678169, PMID 21173190, PMID 22409430, PMID 18238778, PMID 16460752, PMID 24549054, PMID 7772607, PMID 14702039, PMID 17974005